plant sterol biosynthesis in an organism or community that the file does not name
Subsystem of ectocyc (bioasp/meneco), a genome-scale metabolic model of an organism or community that the file does not name. It holds 31 reactions.
The model file names no subsystems; reactions are grouped by the subsystem or pathway that their identifiers have in BiGG, VMH, KEGG or MetaCyc, so a group may be only a fragment of its pathway.

- (3S)-2,3-epoxy-2,3-dihydrosqualene: C30H50O → cycloartenol: C30H50O in the CCO-CYTOSOL. (S)-2,3-Epoxysqualene mutase (cyclizing, cycloartenol-forming), no gene assigned.
- S-adenosyl-L-methionine: C15H23N6O5S + cycloartenol: C30H50O → H+: H + S-adenosyl-L-homocysteine: C14H20N6O5S + 24-methylenecycloartanol: C31H52O in the CCO-CYTOSOL. rxn07312, no gene assigned.
- 24-methylenecycloartanol: C31H52O + NADH: C21H27N7O14P2 + oxygen: O2 + a ferricytochrome b5: → 4alpha-hydroxymethyl,4beta,14alpha-dimethyl-9beta,19-cyclo-5alpha-ergost-24(241)-en-3beta-ol: C31H52O2 + NAD+: C21H26N7O14P2 + H2O: H2O + a ferrocytochrome b5: in the CCO-CYTOSOL. RXN-11926, no gene assigned.
- 4alpha-hydroxymethyl,4beta,14alpha-dimethyl-9beta,19-cyclo-5alpha-ergost-24(241)-en-3beta-ol: C31H52O2 + NADH: C21H27N7O14P2 + oxygen: O2 + a ferricytochrome b5: → 4alpha-formyl,4beta,14alpha-dimethyl-9beta,19-cyclo-5alpha-ergost-24(241)-en-3beta-ol: C31H50O2 + NAD+: C21H26N7O14P2 + 2 H2O: H2O + a ferrocytochrome b5: in the CCO-CYTOSOL. RXN-11925, no gene assigned.
- 4alpha-formyl,4beta,14alpha-dimethyl-9beta,19-cyclo-5alpha-ergost-24(241)-en-3beta-ol: C31H50O2 + NADH: C21H27N7O14P2 + oxygen: O2 + a ferricytochrome b5: → 4alpha-carboxy-4beta,14alpha-dimethyl-9beta,19-cyclo-5alpha-ergost-24(241)-en-3beta-ol: C31H49O3 + NAD+: C21H26N7O14P2 + H2O: H2O + a ferrocytochrome b5: in the CCO-CYTOSOL. RXN-11927, no gene assigned.
- 4alpha-carboxy-4beta,14alpha-dimethyl-9beta,19-cyclo-5alpha-ergost-24(241)-en-3beta-ol: C31H49O3 + NAD+: C21H26N7O14P2 → cycloeucalenone: C30H48O + NADH: C21H27N7O14P2 + CO2: CO2 in the CCO-CYTOSOL. RXN-11928, no gene assigned.
- cycloeucalenone: C30H48O + NADPH: C21H26N7O17P3 + H+: H → cycloeucalenol: C30H50O + NADP+: C21H25N7O17P3 in the CCO-CYTOSOL. RXN-11929, no gene assigned.
- cycloeucalenol: C30H50O → obtusifoliol: C30H50O in the CCO-CYTOSOL. Cycloeucalenol lyase (cyclopropane-decyclizing), no gene assigned.
- campesterol: C28H48O + NADP+: C21H25N7O17P3 → H+: H + crinosterol: C28H46O + NADPH: C21H26N7O17P3 in the CCO-CYTOSOL. RXN-4242, no gene assigned.
- H+: H + delta24-25-sitosterol: C29H48O + NADPH: C21H26N7O17P3 → sitosterol: C29H50O + NADP+: C21H25N7O17P3 in the CCO-CYTOSOL. RXN-4224, no gene assigned.
- sitosterol: C29H50O + NADPH: C21H26N7O17P3 + H+: H + oxygen: O2 → stigmasterol: C29H48O + NADP+: C21H25N7O17P3 + 2 H2O: H2O in the CCO-CYTOSOL. RXN-4243, no gene assigned.
- avenastenone: C29H46O + NADPH: C21H26N7O17P3 + H+: H → avenasterol: C29H48O + NADP+: C21H25N7O17P3 in the CCO-CYTOSOL. RXN-11939, no gene assigned.
- avenasterol: C29H48O → 2 H+: H + 5-dehydroavenasterol: C29H46O in the CCO-CYTOSOL. RXN-4209, no gene assigned.
- 5-dehydroavenasterol: C29H46O + 2 NADPH: C21H26N7O17P3 → isofucosterol: C29H48O + 2 NADP+: C21H25N7O17P3 in the CCO-CYTOSOL. RXN-4210, no gene assigned.
- isofucosterol: C29H48O → delta24-25-sitosterol: C29H48O in the CCO-CYTOSOL. RXN-4221, no gene assigned.
- episterone: C28H44O + NADPH: C21H26N7O17P3 + H+: H → episterol: C28H46O + NADP+: C21H25N7O17P3 in the CCO-CYTOSOL. RXN-11934, no gene assigned.
- 2 H+: H + 24-methyldesmosterol: C28H46O → 24-epi-campesterol: C28H48O in the CCO-CYTOSOL. RXN-8353, no gene assigned.
- 24-epi-campesterol: C28H48O + NADPH: C21H26N7O17P3 + H+: H + oxygen: O2 → brassicasterol: C28H46O + NADP+: C21H25N7O17P3 + 2 H2O: H2O in the CCO-CYTOSOL. RXN-8352, no gene assigned.
- H+: H + 24-methyldesmosterol: C28H46O + NADPH: C21H26N7O17P3 → campesterol: C28H48O + NADP+: C21H25N7O17P3 in the CCO-CYTOSOL. RXN-708, no gene assigned.
- 4alpha-methyl-5alpha-ergosta-8,14,24(28)-trien-3beta-ol: C29H46O + NADPH: C21H26N7O17P3 + H+: H → 4alpha-methyl-5alpha-ergosta-8,24-dien-3beta-ol: C29H48O + NADP+: C21H25N7O17P3 in the CCO-CYTOSOL. rxn07314, no gene assigned.
- 4alpha-methyl-5alpha-ergosta-8,24-dien-3beta-ol: C29H48O → 24-methylenelophenol: C29H48O in the CCO-CYTOSOL. rxn07315, no gene assigned.
- 24-methylenelophenol: C29H48O + oxygen: O2 + NADH: C21H27N7O14P2 + a ferricytochrome b5: → 4alpha-hydroxymethyl-ergosta-7,24(241)-dien-3beta-ol: C29H48O2 + NAD+: C21H26N7O14P2 + H2O: H2O + a ferrocytochrome b5: in the CCO-CYTOSOL. RXN-11930, no gene assigned.
- 4alpha-hydroxymethyl-ergosta-7,24(241)-dien-3beta-ol: C29H48O2 + oxygen: O2 + NADH: C21H27N7O14P2 + a ferricytochrome b5: → 4alpha-formyl-ergosta-7,24(241)-dien-3beta-ol: C29H46O2 + NAD+: C21H26N7O14P2 + 2 H2O: H2O + a ferrocytochrome b5: in the CCO-CYTOSOL. RXN-11931, no gene assigned.
- 4alpha-formyl-ergosta-7,24(241)-dien-3beta-ol: C29H46O2 + oxygen: O2 + NADH: C21H27N7O14P2 + a ferricytochrome b5: → 4alpha-carboxy-ergosta-7,24(241)-dien-3beta-ol: C29H45O3 + NAD+: C21H26N7O14P2 + H2O: H2O + a ferrocytochrome b5: in the CCO-CYTOSOL. RXN-11932, no gene assigned.
- 4alpha-carboxy-ergosta-7,24(241)-dien-3beta-ol: C29H45O3 + NAD+: C21H26N7O14P2 → episterone: C28H44O + NADH: C21H27N7O14P2 + CO2: CO2 in the CCO-CYTOSOL. RXN-11933, no gene assigned.
- 4alpha-formyl-stigmasta-7,24(241)-dien-3beta-ol: C30H48O2 + NADH: C21H27N7O14P2 + oxygen: O2 + a ferricytochrome b5: → 4alpha-carboxy-stigmasta-7,24(241)-dien-3beta-ol: C30H47O3 + NAD+: C21H26N7O14P2 + H2O: H2O + a ferrocytochrome b5: in the CCO-CYTOSOL. RXN-11937, no gene assigned.
- 4alpha-carboxy-stigmasta-7,24(241)-dien-3beta-ol: C30H47O3 + NAD+: C21H26N7O14P2 → avenastenone: C29H46O + NADH: C21H27N7O14P2 + CO2: CO2 in the CCO-CYTOSOL. RXN-11938, no gene assigned.
- 4alpha-hydroxymethyl-stigmasta-7,24(241)-dien-3beta-ol: C30H50O2 + NADH: C21H27N7O14P2 + oxygen: O2 + a ferricytochrome b5: → 4alpha-formyl-stigmasta-7,24(241)-dien-3beta-ol: C30H48O2 + NAD+: C21H26N7O14P2 + 2 H2O: H2O + a ferrocytochrome b5: in the CCO-CYTOSOL. RXN-11936, no gene assigned.
- 24-ethylidenelophenol: C30H50O + NADH: C21H27N7O14P2 + oxygen: O2 + a ferricytochrome b5: → 4alpha-hydroxymethyl-stigmasta-7,24(241)-dien-3beta-ol: C30H50O2 + NAD+: C21H26N7O14P2 + H2O: H2O + a ferrocytochrome b5: in the CCO-CYTOSOL. RXN-11935, no gene assigned.
- 5-dehydro episterol: C28H44O + 2 NADPH: C21H26N7O17P3 → 24-methylenecholesterol: C28H46O + 2 NADP+: C21H25N7O17P3 in the CCO-CYTOSOL. RXN-707, no gene assigned.
- 24-methylenecholesterol: C28H46O → 24-methyldesmosterol: C28H46O in the CCO-CYTOSOL. RXN-4222, no gene assigned.